1496.897 (emmamglass/PATHGENN): Limonene and pinene degradation
Organism: Clostridioides difficile
3 reactions and 4 genes.
The model file names no subsystems; reactions are grouped by the subsystem or pathway that their identifiers have in BiGG, VMH, KEGG or MetaCyc, so a group may be only a fragment of its pathway.
The model names genes by KEGG entries, such as kphy:AOZ06_24390. These are probably homologs, not this organism's own genes.

- (4S,7R)-4-Isopropenyl-7-methyl-2-oxo-oxepanone + H2O -> (3S)-6-Hydroxy-3-isopropenyl-heptanoate + H+ in the cytosol. 4-isopropenyl-7-methyloxepan-2-one lactonohydrolase (EC 3.1.1.83), encoded by kphy:AOZ06_24390 or lmoi:VV02_16325.
- Perillyl alcohol + NAD <-> Perillaldehyde + NADH + H+ in the cytosol. Perillyl-alcohol:NAD+ oxidoreductase (EC 1.1.1.144), encoded by ag:AAC25032.
- Perillaldehyde + H2O + NAD <-> Perillic acid + NADH + 2 H+ in the cytosol. Aldehyde:NAD+ oxidoreductase (EC 1.2.1.3), encoded by cdf:CD630_22060.